Reactions with no subsystem in Escherichia coli str. K-12 substr. MG1655 (part 3 of 4)
Subsystem of iJR904 (mtefagh/sparseQFCA.jl), a genome-scale metabolic model of Escherichia coli str. K-12 substr. MG1655. It holds 45 reactions and 48 genes.

reaction | equation | compartment | EC | gene rule | PMID
Glycine exchange | 1.27238e-13 2-Hydroxy-3-oxopropanoate [cytosol] + 1.82244 2-keto-4-methylthiobutyrate [cytosol] + 3.02408 C'-(3-Indolyl)-glycerol 3-phosphate [cytosol] + 3.1824e-15 3-Methyl-2-oxobutanoate [cytosol] + 3.1824e-15 L-Alanine [cytosol] + 0.0522806 ATP C10H12N5O13P3 [cytosol] + 2.05064e-16 DUMP C9H11N2O8P [cytosol] + 8.07794e-28 Alpha-D-Galactose 1-phosphate [cytosol] + 0.58305 D-Glucose [cytosol] + 1.82244 L-Glutamate [cytosol] + Glycine [cytosol] + 2.22045e-16 GTP C10H12N5O14P3 [cytosol] + 3.01117e-15 H2O [cytosol] + 11.4536 H+ [extracellular space] + 2.05064e-16 5,10-Methylenetetrahydrofolate [cytosol] + 1.27238e-13 NADH [cytosol] + 1.19936 5-Phospho-alpha-D-ribose 1-diphosphate [cytosol] + 1.51444e-16 L-Serine [cytosol] + 7.20479e-13 Tetradecanoate (n-C14:0) [extracellular space] + 7.26737e-14 L-Tyrosine [cytosol] + 1.34159e-17 UDP-N-acetyl-D-glucosamine [cytosol] + 1.34159e-17 Undecaprenyl-diphospho-N-acetylmuramoyl-L-alanyl-D-glutamyl-meso-2,6-diaminopimeloyl-D-alanyl-D-alanine [cytosol] + 8.07794e-28 UDPglucose [cytosol] + 1.19936 Uracil [cytosol] + 7.43314e-13 Uracil [extracellular space] + 11.8716 Uridine [extracellular space] + 0.58194 Xanthine [extracellular space] + 3.57594e-17 Xanthosine [cytosol] + 6.31537e-05 D-Xylose [cytosol] + 3.17066e-15 D-Xylose [extracellular space] + 0.0522175 D-Xylulose [cytosol] → 0.0522806 ADP C10H12N5O10P2 [cytosol] + 1.82244 2-Oxoglutarate [cytosol] + 2.05064e-16 7,8-Dihydrofolate [cytosol] + 2.05064e-16 DTMP C10H13N2O8P [cytosol] + 0.58305 D-Fructose [cytosol] + 8.07794e-28 D-Glucose 1-phosphate [cytosol] + 3.02408 Glyceraldehyde 3-phosphate [cytosol] + 2.22045e-16 GDP C10H12N5O11P2 [cytosol] + 1.27238e-13 (R)-Glycerate [cytosol] + 11.5059 H+ [cytosol] + 3.02408 Indole [cytosol] + 1.82244 L-Methionine [cytosol] + 1.27238e-13 NAD+ [cytosol] + 3.16262e-15 Phosphate [cytosol] + 1.19936 Diphosphate [cytosol] + 3.1824e-15 Pyruvate [cytosol] + 1.51444e-16 L-Tryptophan [cytosol] + 7.20479e-13 Tetradecanoate (n-C14:0) [cytosol] + 7.26737e-14 L-Tyrosine [extracellular space] + 1.34159e-17 Undecaprenyl-diphospho-N-acetylmuramoyl-(N-acetylglucosamine)-L-ala-D-glu-meso-2,6-diaminopimeloyl-D-ala-D-ala [cytosol] + 1.34159e-17 UDP C9H11N2O12P2 [cytosol] + 8.07794e-28 UDPgalactose [cytosol] + 1.19936 UMP C9H11N2O9P [cytosol] + 11.8716 Uridine [cytosol] + 3.18098e-15 L-Valine [cytosol] + 1.42158e-18 L-Valine [extracellular space] + 0.58194 Xanthine [cytosol] + 1.50673e-17 Xanthosine 5'-phosphate [cytosol] + 3.57594e-17 Xanthosine [extracellular space] + 0.0522806 D-Xylulose 5-phosphate [cytosol] | several | - | cycA [b4208] and thyA [b2827] and trpA [b1260] and trpB [b1261] and trpA [b1260] and trpB [b1261] and garR [b3125] and fadL [b2344] and tyrP [b1907] and murG [b0090] and galT [b0758] and upp [b2498] and uraA [b2497] and udk [b2066] and nupG [b2964] and xapB [b2406] and livF [b3454] and livG [b3455] and livM [b3456] and livH [b3457] and livJ [b3460] and brnQ [b0401] and avtA [b3572] and xanP [b3654] and gpt [b0238] and xapB [b2406] and xylA [b3565] and xylA [b3565] and xylB [b3564] and xylF [b3566] and xylG [b3567] and xylH [b3568] and xylE [b4031] | -
L-Phenylalanine exchange | 3.31711e-13 2-Hydroxy-3-oxopropanoate [cytosol] + 0.683414 2-keto-4-methylthiobutyrate [cytosol] + 28.7524 C'-(3-Indolyl)-glycerol 3-phosphate [cytosol] + 1 3-Methyl-2-oxobutanoate [cytosol] + 1 L-Alanine [cytosol] + 1.46193 ATP C10H12N5O13P3 [cytosol] + 1.01097e-12 Alpha-D-Galactose 1-phosphate [cytosol] + 1.03361 D-Glucose [cytosol] + 0.683414 L-Glutamate [cytosol] + 1.04083e-17 GTP C10H12N5O14P3 [cytosol] + 1.46175 H2O [cytosol] + 9.48708 H+ [cytosol] + 3.31711e-13 NADH [cytosol] + L-Phenylalanine [cytosol] + 23.0127 5-Phospho-alpha-D-ribose 1-diphosphate [cytosol] + 3.02629e-15 L-Serine [cytosol] + 1.1208e-14 Tetradecanoate (n-C14:0) [extracellular space] + 34.6154 L-Tyrosine [cytosol] + 3.37356e-18 UDP-N-acetyl-D-glucosamine [cytosol] + 3.37356e-18 Undecaprenyl-diphospho-N-acetylmuramoyl-L-alanyl-D-glutamyl-meso-2,6-diaminopimeloyl-D-alanyl-D-alanine [cytosol] + 1.01097e-12 UDPglucose [cytosol] + 0.254411 Uracil [cytosol] + 1.33761 Uridine [extracellular space] + 1.46175 L-Valine [extracellular space] + 23.3288 Xanthine [extracellular space] + 6.29794e-15 Xanthosine [cytosol] + 99.394 D-Xylose [cytosol] + 1.11116e-14 D-Xylose [extracellular space] → 1.46193 ADP C10H12N5O10P2 [cytosol] + 0.683414 2-Oxoglutarate [cytosol] + 1.03361 D-Fructose [cytosol] + 1.01097e-12 D-Glucose 1-phosphate [cytosol] + 28.7524 Glyceraldehyde 3-phosphate [cytosol] + 1.04083e-17 GDP C10H12N5O11P2 [cytosol] + 3.31711e-13 (R)-Glycerate [cytosol] + 10.949 H+ [extracellular space] + 28.7524 Indole [cytosol] + 0.683414 L-Methionine [cytosol] + 3.31711e-13 NAD+ [cytosol] + 1.46175 Phosphate [cytosol] + 23.0127 Diphosphate [cytosol] + 1 Pyruvate [cytosol] + 3.02629e-15 L-Tryptophan [cytosol] + 1.1208e-14 Tetradecanoate (n-C14:0) [cytosol] + 34.6154 L-Tyrosine [extracellular space] + 3.37356e-18 Undecaprenyl-diphospho-N-acetylmuramoyl-(N-acetylglucosamine)-L-ala-D-glu-meso-2,6-diaminopimeloyl-D-ala-D-ala [cytosol] + 3.37356e-18 UDP C9H11N2O12P2 [cytosol] + 1.01097e-12 UDPgalactose [cytosol] + 0.254411 UMP C9H11N2O9P [cytosol] + 1.33761 Uridine [cytosol] + 2.46175 L-Valine [cytosol] + 0.57045 Xanthine [cytosol] + 22.7583 Xanthosine 5'-phosphate [cytosol] + 6.29794e-15 Xanthosine [extracellular space] + 0.000183923 D-Xylulose 5-phosphate [cytosol] + 99.3938 D-Xylulose [cytosol] | several | - | pheP [b0576] and trpA [b1260] and trpB [b1261] and trpA [b1260] and trpB [b1261] and garR [b3125] and fadL [b2344] and tyrP [b1907] and murG [b0090] and galT [b0758] and upp [b2498] and udk [b2066] and nupG [b2964] and xapB [b2406] and livF [b3454] and livG [b3455] and livM [b3456] and livH [b3457] and livJ [b3460] and brnQ [b0401] and avtA [b3572] and xanP [b3654] and gpt [b0238] and xapB [b2406] and xylA [b3565] and xylA [b3565] and xylB [b3564] and xylF [b3566] and xylG [b3567] and xylH [b3568] and xylE [b4031] | -
L-Glutamate exchange | 1.41194e-14 2-Hydroxy-3-oxopropanoate [cytosol] + 1.82244 2-keto-4-methylthiobutyrate [cytosol] + 27.2937 C'-(3-Indolyl)-glycerol 3-phosphate [cytosol] + 2.42637e-13 3-Methyl-2-oxobutanoate [cytosol] + 2.42637e-13 L-Alanine [cytosol] + 0.0445323 ATP C10H12N5O13P3 [cytosol] + 6.17696e-16 DUMP C9H11N2O8P [cytosol] + 3.37401e-18 Alpha-D-Galactose 1-phosphate [cytosol] + 1.03361 D-Glucose [cytosol] + 1.82244 L-Glutamate [cytosol] + L-Glutamate [extracellular space] + 0.000708789 GTP C10H12N5O14P3 [cytosol] + 4.41337e-15 H2O [cytosol] + 1039.57 H+ [extracellular space] + 6.17696e-16 5,10-Methylenetetrahydrofolate [cytosol] + 1.41194e-14 NADH [cytosol] + 4.64051e-14 5-Phospho-alpha-D-ribose 1-diphosphate [cytosol] + 4.95311e-16 L-Serine [cytosol] + 0.545482 Tetradecanoate (n-C14:0) [extracellular space] + 7.08487e-14 L-Tyrosine [cytosol] + 7.7628e-17 UDP-N-acetyl-D-glucosamine [cytosol] + 7.7628e-17 Undecaprenyl-diphospho-N-acetylmuramoyl-L-alanyl-D-glutamyl-meso-2,6-diaminopimeloyl-D-alanyl-D-alanine [cytosol] + 3.37401e-18 UDPglucose [cytosol] + 9.34259e-14 Uracil [extracellular space] + 8.39024 Uridine [extracellular space] + 1030.64 Xanthine [extracellular space] + 1.49229e-15 Xanthosine [cytosol] + 0.000122973 D-Xylose [cytosol] + 4.91672e-15 D-Xylose [extracellular space] + 0.0444093 D-Xylulose [cytosol] → 0.0445323 ADP C10H12N5O10P2 [cytosol] + 1.82244 2-Oxoglutarate [cytosol] + 6.17696e-16 7,8-Dihydrofolate [cytosol] + 6.17696e-16 DTMP C10H13N2O8P [cytosol] + 1.03361 D-Fructose [cytosol] + 3.37401e-18 D-Glucose 1-phosphate [cytosol] + 27.2937 Glyceraldehyde 3-phosphate [cytosol] + 0.000708789 GDP C10H12N5O11P2 [cytosol] + 1.41194e-14 (R)-Glycerate [cytosol] + 1039.62 H+ [cytosol] + 27.2937 Indole [cytosol] + 1.82244 L-Methionine [cytosol] + 1.41194e-14 NAD+ [cytosol] + 4.90868e-15 Phosphate [cytosol] + 4.64051e-14 Diphosphate [cytosol] + 2.42637e-13 Pyruvate [cytosol] + 4.95311e-16 L-Tryptophan [cytosol] + 0.545482 Tetradecanoate (n-C14:0) [cytosol] + 7.08487e-14 L-Tyrosine [extracellular space] + 7.7628e-17 Undecaprenyl-diphospho-N-acetylmuramoyl-(N-acetylglucosamine)-L-ala-D-glu-meso-2,6-diaminopimeloyl-D-ala-D-ala [cytosol] + 7.7628e-17 UDP C9H11N2O12P2 [cytosol] + 3.37401e-18 UDPgalactose [cytosol] + 0.000708789 UMP C9H11N2O9P [cytosol] + 9.30698e-14 Uracil [cytosol] + 8.38954 Uridine [cytosol] + 2.42637e-13 L-Valine [cytosol] + 1.62276e-19 L-Valine [extracellular space] + 1030.64 Xanthine [cytosol] + 4.6049e-14 Xanthosine 5'-phosphate [cytosol] + 1.49229e-15 Xanthosine [extracellular space] + 0.0445323 D-Xylulose 5-phosphate [cytosol] | several | - | thyA [b2827] and trpA [b1260] and trpB [b1261] and trpA [b1260] and trpB [b1261] and garR [b3125] and fadL [b2344] and tyrP [b1907] and murG [b0090] and galT [b0758] and upp [b2498] and uraA [b2497] and udk [b2066] and nupG [b2964] and xapB [b2406] and livF [b3454] and livG [b3455] and livM [b3456] and livH [b3457] and livJ [b3460] and brnQ [b0401] and avtA [b3572] and xanP [b3654] and gpt [b0238] and xapB [b2406] and xylA [b3565] and xylA [b3565] and xylB [b3564] and xylF [b3566] and xylG [b3567] and xylH [b3568] and xylE [b4031] | -
L-Isoleucine exchange | 4.23583e-14 2-Hydroxy-3-oxopropanoate [cytosol] + 0.911219 2-keto-4-methylthiobutyrate [cytosol] + 192.164 C'-(3-Indolyl)-glycerol 3-phosphate [cytosol] + 187.599 3-Methyl-2-oxobutanoate [cytosol] + 187.599 L-Alanine [cytosol] + 0.00147138 ATP C10H12N5O13P3 [cytosol] + 4.26522e-16 DUMP C9H11N2O8P [cytosol] + 8.07794e-28 Alpha-D-Galactose 1-phosphate [cytosol] + 1.37814 D-Glucose [cytosol] + 0.911219 L-Glutamate [cytosol] + 0.00283515 GTP C10H12N5O14P3 [cytosol] + 6.41171e-15 H2O [cytosol] + 11.8669 H+ [extracellular space] + L-Isoleucine [extracellular space] + 4.26522e-16 5,10-Methylenetetrahydrofolate [cytosol] + 4.23583e-14 NADH [cytosol] + 0.16721 5-Phospho-alpha-D-ribose 1-diphosphate [cytosol] + 1.13564e-16 L-Serine [cytosol] + 0.281363 Tetradecanoate (n-C14:0) [extracellular space] + 2.25406e-14 L-Tyrosine [cytosol] + 3.31429e-17 UDP-N-acetyl-D-glucosamine [cytosol] + 3.31429e-17 Undecaprenyl-diphospho-N-acetylmuramoyl-L-alanyl-D-glutamyl-meso-2,6-diaminopimeloyl-D-alanyl-D-alanine [cytosol] + 8.07794e-28 UDPglucose [cytosol] + 0.16721 Uracil [cytosol] + 3.67467e-14 Uracil [extracellular space] + 8.39024 Uridine [extracellular space] + 3.19533 Xanthine [extracellular space] + 1.97215e-31 Xanthosine [cytosol] + 115.243 D-Xylose [cytosol] + 7.48125e-15 D-Xylose [extracellular space] → 0.00147138 ADP C10H12N5O10P2 [cytosol] + 0.911219 2-Oxoglutarate [cytosol] + 4.26522e-16 7,8-Dihydrofolate [cytosol] + 4.26522e-16 DTMP C10H13N2O8P [cytosol] + 1.37814 D-Fructose [cytosol] + 8.07794e-28 D-Glucose 1-phosphate [cytosol] + 192.164 Glyceraldehyde 3-phosphate [cytosol] + 0.00283515 GDP C10H12N5O11P2 [cytosol] + 4.23583e-14 (R)-Glycerate [cytosol] + 11.8712 H+ [cytosol] + 192.164 Indole [cytosol] + 0.911219 L-Methionine [cytosol] + 4.23583e-14 NAD+ [cytosol] + 6.52528e-15 Phosphate [cytosol] + 0.16721 Diphosphate [cytosol] + 187.599 Pyruvate [cytosol] + 1.13564e-16 L-Tryptophan [cytosol] + 0.281363 Tetradecanoate (n-C14:0) [cytosol] + 2.25406e-14 L-Tyrosine [extracellular space] + 3.31429e-17 Undecaprenyl-diphospho-N-acetylmuramoyl-(N-acetylglucosamine)-L-ala-D-glu-meso-2,6-diaminopimeloyl-D-ala-D-ala [cytosol] + 3.31429e-17 UDP C9H11N2O12P2 [cytosol] + 8.07794e-28 UDPgalactose [cytosol] + 0.170045 UMP C9H11N2O9P [cytosol] + 8.38741 Uridine [cytosol] + 187.599 L-Valine [cytosol] + 4.04327e-19 L-Valine [extracellular space] + 3.19533 Xanthine [cytosol] + 2.62946e-14 Xanthosine 5'-phosphate [cytosol] + 1.97215e-31 Xanthosine [extracellular space] + 0.00147138 D-Xylulose 5-phosphate [cytosol] + 115.242 D-Xylulose [cytosol] | several | - | thyA [b2827] and trpA [b1260] and trpB [b1261] and trpA [b1260] and trpB [b1261] and garR [b3125] and fadL [b2344] and tyrP [b1907] and murG [b0090] and galT [b0758] and upp [b2498] and uraA [b2497] and udk [b2066] and nupG [b2964] and xapB [b2406] and livF [b3454] and livG [b3455] and livM [b3456] and livH [b3457] and livJ [b3460] and brnQ [b0401] and avtA [b3572] and xanP [b3654] and gpt [b0238] and xapB [b2406] and xylA [b3565] and xylA [b3565] and xylB [b3564] and xylF [b3566] and xylG [b3567] and xylH [b3568] and xylE [b4031] | -
L-Valine exchange | 4.30558e-14 2-Hydroxy-3-oxopropanoate [cytosol] + 3.44169e-13 2-keto-4-methylthiobutyrate [cytosol] + 102.761 C'-(3-Indolyl)-glycerol 3-phosphate [cytosol] + 1.59221e-16 3-Methyl-2-oxobutanoate [cytosol] + 1.59221e-16 L-Alanine [cytosol] + 0.314032 ATP C10H12N5O13P3 [cytosol] + 0.344536 D-Glucose [cytosol] + 3.44169e-13 L-Glutamate [cytosol] + 16.3008 GTP C10H12N5O14P3 [cytosol] + 0.312928 H2O [cytosol] + 89.8557 H+ [extracellular space] + 4.30558e-14 NADH [cytosol] + 3.29128 5-Phospho-alpha-D-ribose 1-diphosphate [cytosol] + 2.62823e-17 L-Serine [cytosol] + 2.42312 Tetradecanoate (n-C14:0) [extracellular space] + 3.29128 Uracil [cytosol] + 87.4326 Uridine [extracellular space] + 1.31293 L-Valine [extracellular space] + 2.06388e-14 Xanthine [extracellular space] + 5.96331e-15 Xanthosine [cytosol] + 4.56882 D-Xylose [cytosol] + 2.38869e-13 D-Xylose [extracellular space] → 0.314032 ADP C10H12N5O10P2 [cytosol] + 3.44169e-13 2-Oxoglutarate [cytosol] + 0.344536 D-Fructose [cytosol] + 102.761 Glyceraldehyde 3-phosphate [cytosol] + 16.3008 GDP C10H12N5O11P2 [cytosol] + 4.30558e-14 (R)-Glycerate [cytosol] + 106.471 H+ [cytosol] + 102.761 Indole [cytosol] + 3.44169e-13 L-Methionine [cytosol] + 4.30558e-14 NAD+ [cytosol] + 0.312928 Phosphate [cytosol] + 3.29128 Diphosphate [cytosol] + 1.59221e-16 Pyruvate [cytosol] + 2.62823e-17 L-Tryptophan [cytosol] + 2.42312 Tetradecanoate (n-C14:0) [cytosol] + 19.5921 UMP C9H11N2O9P [cytosol] + 71.1318 Uridine [cytosol] + 0.312928 L-Valine [cytosol] + 2.06326e-14 Xanthine [cytosol] + 6.20336e-18 Xanthosine 5'-phosphate [cytosol] + 5.96331e-15 Xanthosine [extracellular space] + 0.00110354 D-Xylulose 5-phosphate [cytosol] + 4.56772 D-Xylulose [cytosol] | several | - | trpA [b1260] and trpB [b1261] and trpA [b1260] and trpB [b1261] and garR [b3125] and fadL [b2344] and upp [b2498] and udk [b2066] and nupG [b2964] and xapB [b2406] and livF [b3454] and livG [b3455] and livM [b3456] and livH [b3457] and livJ [b3460] and brnQ [b0401] and avtA [b3572] and xanP [b3654] and gpt [b0238] and xapB [b2406] and xylA [b3565] and xylA [b3565] and xylB [b3564] and xylF [b3566] and xylG [b3567] and xylH [b3568] and xylE [b4031] | -
L-Asparagine exchange | 6.43373e-14 2-Hydroxy-3-oxopropanoate [cytosol] + 0.911219 2-keto-4-methylthiobutyrate [cytosol] + 27.0418 C'-(3-Indolyl)-glycerol 3-phosphate [cytosol] + 4.80465e-14 3-Methyl-2-oxobutanoate [cytosol] + 4.80465e-14 L-Alanine [cytosol] + L-Asparagine [extracellular space] + 0.064864 ATP C10H12N5O13P3 [cytosol] + 3.50749e-17 DUMP C9H11N2O8P [cytosol] + 8.60338e-14 Alpha-D-Galactose 1-phosphate [cytosol] + 0.100838 D-Glucose [cytosol] + 0.911219 L-Glutamate [cytosol] + 0.0401561 GTP C10H12N5O14P3 [cytosol] + 16.7062 H+ [extracellular space] + 3.50749e-17 5,10-Methylenetetrahydrofolate [cytosol] + 6.43373e-14 NADH [cytosol] + 0.041981 5-Phospho-alpha-D-ribose 1-diphosphate [cytosol] + 1.50285e-15 L-Serine [cytosol] + 2.27485 Tetradecanoate (n-C14:0) [extracellular space] + 1.22821e-14 L-Tyrosine [cytosol] + 2.97845e-17 UDP-N-acetyl-D-glucosamine [cytosol] + 2.97845e-17 Undecaprenyl-diphospho-N-acetylmuramoyl-L-alanyl-D-glutamyl-meso-2,6-diaminopimeloyl-D-alanyl-D-alanine [cytosol] + 8.60338e-14 UDPglucose [cytosol] + 6.28412e-11 Uracil [extracellular space] + 8.43902 Uridine [extracellular space] + 5.99235 Xanthine [extracellular space] + 4.60949e-16 Xanthosine [cytosol] + 5.11394e-05 D-Xylose [cytosol] + 1.3778e-15 D-Xylose [extracellular space] + 0.0648129 D-Xylulose [cytosol] → 0.064864 ADP C10H12N5O10P2 [cytosol] + 0.911219 2-Oxoglutarate [cytosol] + 3.50749e-17 7,8-Dihydrofolate [cytosol] + 3.50749e-17 DTMP C10H13N2O8P [cytosol] + 0.100838 D-Fructose [cytosol] + 8.60338e-14 D-Glucose 1-phosphate [cytosol] + 27.0418 Glyceraldehyde 3-phosphate [cytosol] + 0.0401561 GDP C10H12N5O11P2 [cytosol] + 6.43373e-14 (R)-Glycerate [cytosol] + 5.51062e-16 H2O [cytosol] + 16.8112 H+ [cytosol] + 27.0418 Indole [cytosol] + 0.911219 L-Methionine [cytosol] + 6.43373e-14 NAD+ [cytosol] + 9.5179e-16 Phosphate [cytosol] + 0.041981 Diphosphate [cytosol] + 4.80465e-14 Pyruvate [cytosol] + 1.50285e-15 L-Tryptophan [cytosol] + 2.27485 Tetradecanoate (n-C14:0) [cytosol] + 1.22821e-14 L-Tyrosine [extracellular space] + 2.97845e-17 Undecaprenyl-diphospho-N-acetylmuramoyl-(N-acetylglucosamine)-L-ala-D-glu-meso-2,6-diaminopimeloyl-D-ala-D-ala [cytosol] + 2.97845e-17 UDP C9H11N2O12P2 [cytosol] + 8.60338e-14 UDPgalactose [cytosol] + 0.0401561 UMP C9H11N2O9P [cytosol] + 6.28363e-11 Uracil [cytosol] + 8.39887 Uridine [cytosol] + 4.80464e-14 L-Valine [cytosol] + 1.14434e-19 L-Valine [extracellular space] + 5.95037 Xanthine [cytosol] + 0.041981 Xanthosine 5'-phosphate [cytosol] + 4.60949e-16 Xanthosine [extracellular space] + 0.064864 D-Xylulose 5-phosphate [cytosol] | several | - | thyA [b2827] and trpA [b1260] and trpB [b1261] and trpA [b1260] and trpB [b1261] and garR [b3125] and fadL [b2344] and tyrP [b1907] and murG [b0090] and galT [b0758] and upp [b2498] and uraA [b2497] and udk [b2066] and nupG [b2964] and xapB [b2406] and livF [b3454] and livG [b3455] and livM [b3456] and livH [b3457] and livJ [b3460] and brnQ [b0401] and avtA [b3572] and xanP [b3654] and gpt [b0238] and xapB [b2406] and xylA [b3565] and xylA [b3565] and xylB [b3564] and xylF [b3566] and xylG [b3567] and xylH [b3568] and xylE [b4031] | -
Uracil exchange | 2.6161e-16 2-Hydroxy-3-oxopropanoate [cytosol] + 5.50986 2-keto-4-methylthiobutyrate [cytosol] + 82.5609 C'-(3-Indolyl)-glycerol 3-phosphate [cytosol] + 3.00614e-16 3-Methyl-2-oxobutanoate [cytosol] + 3.00614e-16 L-Alanine [cytosol] + 0.0394838 ATP C10H12N5O13P3 [cytosol] + 1.57848e-12 Alpha-D-Galactose 1-phosphate [cytosol] + 1.37814 D-Glucose [cytosol] + 5.50986 L-Glutamate [cytosol] + 1561.96 GTP C10H12N5O14P3 [cytosol] + 0.039116 H2O [cytosol] + 31075.6 H+ [extracellular space] + 2.6161e-16 NADH [cytosol] + 3.20984 5-Phospho-alpha-D-ribose 1-diphosphate [cytosol] + 2.89968e-17 L-Serine [cytosol] + 11897.4 Tetradecanoate (n-C14:0) [extracellular space] + 2.55149e-17 UDP-N-acetyl-D-glucosamine [cytosol] + 2.55149e-17 Undecaprenyl-diphospho-N-acetylmuramoyl-L-alanyl-D-glutamyl-meso-2,6-diaminopimeloyl-D-alanyl-D-alanine [cytosol] + 1.57848e-12 UDPglucose [cytosol] + 3.20984 Uracil [cytosol] + Uracil [extracellular space] + 19178.1 Uridine [extracellular space] + 0.039116 L-Valine [extracellular space] + 2.15376e-13 Xanthine [extracellular space] + 2.35147e-15 Xanthosine [cytosol] + 173.001 D-Xylose [cytosol] + 2.12264e-13 D-Xylose [extracellular space] → 0.0394838 ADP C10H12N5O10P2 [cytosol] + 5.50986 2-Oxoglutarate [cytosol] + 1.37814 D-Fructose [cytosol] + 1.57848e-12 D-Glucose 1-phosphate [cytosol] + 82.5609 Glyceraldehyde 3-phosphate [cytosol] + 1561.96 GDP C10H12N5O11P2 [cytosol] + 2.6161e-16 (R)-Glycerate [cytosol] + 32637.6 H+ [cytosol] + 82.5609 Indole [cytosol] + 5.50986 L-Methionine [cytosol] + 2.6161e-16 NAD+ [cytosol] + 0.039116 Phosphate [cytosol] + 3.20984 Diphosphate [cytosol] + 3.00614e-16 Pyruvate [cytosol] + 2.89968e-17 L-Tryptophan [cytosol] + 11897.4 Tetradecanoate (n-C14:0) [cytosol] + 2.55149e-17 Undecaprenyl-diphospho-N-acetylmuramoyl-(N-acetylglucosamine)-L-ala-D-glu-meso-2,6-diaminopimeloyl-D-ala-D-ala [cytosol] + 2.55149e-17 UDP C9H11N2O12P2 [cytosol] + 1.57848e-12 UDPgalactose [cytosol] + 1565.17 UMP C9H11N2O9P [cytosol] + 17616.2 Uridine [cytosol] + 0.039116 L-Valine [cytosol] + 2.15363e-13 Xanthine [cytosol] + 1.35406e-17 Xanthosine 5'-phosphate [cytosol] + 2.35147e-15 Xanthosine [extracellular space] + 0.000367845 D-Xylulose 5-phosphate [cytosol] + 173.001 D-Xylulose [cytosol] | several | - | trpA [b1260] and trpB [b1261] and trpA [b1260] and trpB [b1261] and garR [b3125] and fadL [b2344] and murG [b0090] and galT [b0758] and upp [b2498] and udk [b2066] and nupG [b2964] and xapB [b2406] and livF [b3454] and livG [b3455] and livM [b3456] and livH [b3457] and livJ [b3460] and brnQ [b0401] and avtA [b3572] and xanP [b3654] and gpt [b0238] and xapB [b2406] and xylA [b3565] and xylA [b3565] and xylB [b3564] and xylF [b3566] and xylG [b3567] and xylH [b3568] and xylE [b4031] | -
ARBabc | 1.90733e-18 2-Hydroxy-3-oxopropanoate [cytosol] + 8.8347e-16 2-keto-4-methylthiobutyrate [cytosol] + 38.3365 C'-(3-Indolyl)-glycerol 3-phosphate [cytosol] + 6.26475e-13 3-Methyl-2-oxobutanoate [cytosol] + 6.26475e-13 L-Alanine [cytosol] + 1.00621 ATP C10H12N5O13P3 [cytosol] + 2.78257e-17 DUMP C9H11N2O8P [cytosol] + 1.57385e-13 Alpha-D-Galactose 1-phosphate [cytosol] + 1.4228 D-Glucose [cytosol] + 8.8347e-16 L-Glutamate [cytosol] + 0.0306683 GTP C10H12N5O14P3 [cytosol] + 57.9553 H+ [extracellular space] + 2.78257e-17 5,10-Methylenetetrahydrofolate [cytosol] + 1.90733e-18 NADH [cytosol] + 2.00179 5-Phospho-alpha-D-ribose 1-diphosphate [cytosol] + 1.15987e-16 L-Serine [cytosol] + 1.5859e-15 L-Threonine [cytosol] + 14.5122 Reduced thioredoxin [cytosol] + 2.56427 Tetradecanoate (n-C14:0) [extracellular space] + 4.65805e-17 L-Tyrosine [cytosol] + 8.67161e-17 UDP-N-acetyl-D-glucosamine [cytosol] + 8.67161e-17 Undecaprenyl-diphospho-N-acetylmuramoyl-L-alanyl-D-glutamyl-meso-2,6-diaminopimeloyl-D-alanyl-D-alanine [cytosol] + 1.57385e-13 UDPglucose [cytosol] + 1.09684e-14 Uracil [extracellular space] + 47.4005 Uridine [extracellular space] + 14.5122 UTP C9H11N2O15P3 [cytosol] + 9.40401 Xanthine [extracellular space] + 0.413449 Xanthosine [cytosol] + 0.000289673 D-Xylose [cytosol] + 4.69945e-15 D-Xylose [extracellular space] + 0.00592031 D-Xylulose [cytosol] → 1.5859e-15 2-Oxobutanoate [cytosol] + 1.00621 ADP C10H12N5O10P2 [cytosol] + 8.8347e-16 2-Oxoglutarate [cytosol] + 2.78257e-17 7,8-Dihydrofolate [cytosol] + 2.78257e-17 DTMP C10H13N2O8P [cytosol] + 14.5122 DUTP C9H11N2O14P3 [cytosol] + 1.4228 D-Fructose [cytosol] + 1.57385e-13 D-Glucose 1-phosphate [cytosol] + 38.3365 Glyceraldehyde 3-phosphate [cytosol] + 0.0306683 GDP C10H12N5O11P2 [cytosol] + 1.90733e-18 (R)-Glycerate [cytosol] + 13.5122 H2O [cytosol] + 58.9922 H+ [cytosol] + 38.3365 Indole [cytosol] + 8.8347e-16 L-Methionine [cytosol] + 1.90733e-18 NAD+ [cytosol] + 1.5859e-15 Ammonium [cytosol] + Phosphate [cytosol] + 2.00179 Diphosphate [cytosol] + 6.26475e-13 Pyruvate [cytosol] + 14.5122 Oxidized thioredoxin [cytosol] + 1.15987e-16 L-Tryptophan [cytosol] + 2.56427 Tetradecanoate (n-C14:0) [cytosol] + 4.65805e-17 L-Tyrosine [extracellular space] + 8.67161e-17 Undecaprenyl-diphospho-N-acetylmuramoyl-(N-acetylglucosamine)-L-ala-D-glu-meso-2,6-diaminopimeloyl-D-ala-D-ala [cytosol] + 8.67161e-17 UDP C9H11N2O12P2 [cytosol] + 1.57385e-13 UDPgalactose [cytosol] + 0.0306683 UMP C9H11N2O9P [cytosol] + 1.07464e-14 Uracil [cytosol] + 47.3698 Uridine [cytosol] + 6.26474e-13 L-Valine [cytosol] + 4.00879e-19 L-Valine [extracellular space] + 7.40222 Xanthine [cytosol] + 2.00179 Xanthosine 5'-phosphate [cytosol] + 0.413449 Xanthosine [extracellular space] + 0.00620998 D-Xylulose 5-phosphate [cytosol] | several | - | araH [b1898] and araH [b1899] and araG [b1900] and araF [b1901] and araE [b2841] and nrdD [b4238] and ilvA [b3772] and thyA [b2827] and trpA [b1260] and trpB [b1261] and trpA [b1260] and trpB [b1261] and garR [b3125] and fadL [b2344] and tyrP [b1907] and murG [b0090] and galT [b0758] and upp [b2498] and uraA [b2497] and udk [b2066] and nupG [b2964] and xapB [b2406] and livF [b3454] and livG [b3455] and livM [b3456] and livH [b3457] and livJ [b3460] and brnQ [b0401] and avtA [b3572] and xanP [b3654] and gpt [b0238] and xapB [b2406] and xylA [b3565] and xylA [b3565] and xylB [b3564] and xylF [b3566] and xylG [b3567] and xylH [b3568] and xylE [b4031] | -
L-Lysine exchange | 1.82638e-13 2-Hydroxy-3-oxopropanoate [cytosol] + 0.683414 2-keto-4-methylthiobutyrate [cytosol] + 82.5609 C'-(3-Indolyl)-glycerol 3-phosphate [cytosol] + 7.67889e-14 3-Methyl-2-oxobutanoate [cytosol] + 7.67889e-14 L-Alanine [cytosol] + 0.0138361 ATP C10H12N5O13P3 [cytosol] + 3.57142e-13 Alpha-D-Galactose 1-phosphate [cytosol] + 1.68618 D-Glucose [cytosol] + 0.683414 L-Glutamate [cytosol] + 0.0521158 GTP C10H12N5O14P3 [cytosol] + 2.29896e-15 H2O [cytosol] + 74.7894 H+ [extracellular space] + L-Lysine [extracellular space] + 1.82638e-13 NADH [cytosol] + 0.449367 5-Phospho-alpha-D-ribose 1-diphosphate [cytosol] + 1.79602e-15 L-Serine [cytosol] + 8.97365 Tetradecanoate (n-C14:0) [extracellular space] + 9.1237e-15 L-Tyrosine [cytosol] + 9.00897e-17 UDP-N-acetyl-D-glucosamine [cytosol] + 9.00897e-17 Undecaprenyl-diphospho-N-acetylmuramoyl-L-alanyl-D-glutamyl-meso-2,6-diaminopimeloyl-D-alanyl-D-alanine [cytosol] + 3.57142e-13 UDPglucose [cytosol] + 0.449367 Uracil [cytosol] + 2.45236e-13 Uracil [extracellular space] + 41.7561 Uridine [extracellular space] + 24.0597 Xanthine [extracellular space] + 9.47307e-16 Xanthosine [cytosol] + 11.8982 D-Xylose [cytosol] + 4.64995e-15 D-Xylose [extracellular space] → 0.0138361 ADP C10H12N5O10P2 [cytosol] + 0.683414 2-Oxoglutarate [cytosol] + 1.68618 D-Fructose [cytosol] + 3.57142e-13 D-Glucose 1-phosphate [cytosol] + 82.5609 Glyceraldehyde 3-phosphate [cytosol] + 0.0521158 GDP C10H12N5O11P2 [cytosol] + 1.82638e-13 (R)-Glycerate [cytosol] + 74.8554 H+ [cytosol] + 82.5609 Indole [cytosol] + 0.683414 L-Methionine [cytosol] + 1.82638e-13 NAD+ [cytosol] + 4.09497e-15 Phosphate [cytosol] + 0.449367 Diphosphate [cytosol] + 7.67889e-14 Pyruvate [cytosol] + 1.79602e-15 L-Tryptophan [cytosol] + 8.97365 Tetradecanoate (n-C14:0) [cytosol] + 9.1237e-15 L-Tyrosine [extracellular space] + 9.00897e-17 Undecaprenyl-diphospho-N-acetylmuramoyl-(N-acetylglucosamine)-L-ala-D-glu-meso-2,6-diaminopimeloyl-D-ala-D-ala [cytosol] + 9.00897e-17 UDP C9H11N2O12P2 [cytosol] + 3.57142e-13 UDPgalactose [cytosol] + 0.501483 UMP C9H11N2O9P [cytosol] + 41.704 Uridine [cytosol] + 7.6788e-14 L-Valine [cytosol] + 9.18173e-19 L-Valine [extracellular space] + 24.0597 Xanthine [cytosol] + 7.40397e-15 Xanthosine 5'-phosphate [cytosol] + 9.47307e-16 Xanthosine [extracellular space] + 0.0138361 D-Xylulose 5-phosphate [cytosol] + 11.8844 D-Xylulose [cytosol] | several | - | trpA [b1260] and trpB [b1261] and trpA [b1260] and trpB [b1261] and garR [b3125] and fadL [b2344] and tyrP [b1907] and murG [b0090] and galT [b0758] and upp [b2498] and uraA [b2497] and udk [b2066] and nupG [b2964] and xapB [b2406] and livF [b3454] and livG [b3455] and livM [b3456] and livH [b3457] and livJ [b3460] and brnQ [b0401] and avtA [b3572] and xanP [b3654] and gpt [b0238] and xapB [b2406] and xylA [b3565] and xylA [b3565] and xylB [b3564] and xylF [b3566] and xylG [b3567] and xylH [b3568] and xylE [b4031] | -
Succinate exchange | 6.29024e-14 2-Hydroxy-3-oxopropanoate [cytosol] + 0.621429 2-keto-4-methylthiobutyrate [cytosol] + 28.7524 C'-(3-Indolyl)-glycerol 3-phosphate [cytosol] + 3.51047e-15 3-Methyl-2-oxobutanoate [cytosol] + 3.51047e-15 L-Alanine [cytosol] + 0.330931 ATP C10H12N5O13P3 [cytosol] + 3.02923e-28 Alpha-D-Galactose 1-phosphate [cytosol] + 1.68618 D-Glucose [cytosol] + 0.621429 L-Glutamate [cytosol] + 1.98513 GTP C10H12N5O14P3 [cytosol] + 0.328865 H2O [cytosol] + 42.9562 H+ [extracellular space] + 6.29024e-14 NADH [cytosol] + 5.02642e-16 5-Phospho-alpha-D-ribose 1-diphosphate [cytosol] + 4.89448e-16 L-Serine [cytosol] + Succinate [extracellular space] + 2.39275 Tetradecanoate (n-C14:0) [extracellular space] + 8.95039e-15 L-Tyrosine [cytosol] + 5.48505e-31 UDP-N-acetyl-D-glucosamine [cytosol] + 5.48505e-31 Undecaprenyl-diphospho-N-acetylmuramoyl-L-alanyl-D-glutamyl-meso-2,6-diaminopimeloyl-D-alanyl-D-alanine [cytosol] + 3.02923e-28 UDPglucose [cytosol] + 2.77765e-16 Uracil [cytosol] + 37.3556 Uridine [extracellular space] + 0.328865 L-Valine [extracellular space] + 2.20785 Xanthine [extracellular space] + 7.68529e-15 Xanthosine [cytosol] + 95.5042 D-Xylose [cytosol] + 1 D-Xylose [extracellular space] → 0.330931 ADP C10H12N5O10P2 [cytosol] + 0.621429 2-Oxoglutarate [cytosol] + 1.68618 D-Fructose [cytosol] + 3.02923e-28 D-Glucose 1-phosphate [cytosol] + 28.7524 Glyceraldehyde 3-phosphate [cytosol] + 1.98513 GDP C10H12N5O11P2 [cytosol] + 6.29024e-14 (R)-Glycerate [cytosol] + 45.2722 H+ [cytosol] + 28.7524 Indole [cytosol] + 0.621429 L-Methionine [cytosol] + 6.29024e-14 NAD+ [cytosol] + 0.328865 Phosphate [cytosol] + 5.02642e-16 Diphosphate [cytosol] + 3.51047e-15 Pyruvate [cytosol] + 4.89448e-16 L-Tryptophan [cytosol] + 2.39275 Tetradecanoate (n-C14:0) [cytosol] + 8.95039e-15 L-Tyrosine [extracellular space] + 5.48505e-31 Undecaprenyl-diphospho-N-acetylmuramoyl-(N-acetylglucosamine)-L-ala-D-glu-meso-2,6-diaminopimeloyl-D-ala-D-ala [cytosol] + 5.48505e-31 UDP C9H11N2O12P2 [cytosol] + 3.02923e-28 UDPgalactose [cytosol] + 1.98513 UMP C9H11N2O9P [cytosol] + 35.3705 Uridine [cytosol] + 0.328865 L-Valine [cytosol] + 2.20785 Xanthine [cytosol] + 2.24876e-16 Xanthosine 5'-phosphate [cytosol] + 7.68529e-15 Xanthosine [extracellular space] + 0.00206598 D-Xylulose 5-phosphate [cytosol] + 96.5022 D-Xylulose [cytosol] | several | - | trpA [b1260] and trpB [b1261] and trpA [b1260] and trpB [b1261] and garR [b3125] and fadL [b2344] and tyrP [b1907] and murG [b0090] and galT [b0758] and upp [b2498] and udk [b2066] and nupG [b2964] and xapB [b2406] and livF [b3454] and livG [b3455] and livM [b3456] and livH [b3457] and livJ [b3460] and brnQ [b0401] and avtA [b3572] and xanP [b3654] and gpt [b0238] and xapB [b2406] and xylA [b3565] and xylA [b3565] and xylB [b3564] and xylF [b3566] and xylG [b3567] and xylH [b3568] and xylE [b4031] | -
Hypoxanthine exchange | 2.52435e-29 2-Hydroxy-3-oxopropanoate [cytosol] + 0.911219 2-keto-4-methylthiobutyrate [cytosol] + 610.322 C'-(3-Indolyl)-glycerol 3-phosphate [cytosol] + 3.44617e-13 3-Methyl-2-oxobutanoate [cytosol] + 3.44617e-13 L-Alanine [cytosol] + 0.00650142 ATP C10H12N5O13P3 [cytosol] + 1.35283e-16 DUMP C9H11N2O8P [cytosol] + 1.61559e-27 Alpha-D-Galactose 1-phosphate [cytosol] + 1.8834 D-Glucose [cytosol] + 0.911219 L-Glutamate [cytosol] + 0.00496152 GTP C10H12N5O14P3 [cytosol] + 4.83278e-15 H2O [cytosol] + 93742.6 H+ [extracellular space] + Hypoxanthine [cytosol] + 1.35283e-16 5,10-Methylenetetrahydrofolate [cytosol] + 2.52435e-29 NADH [cytosol] + 0.22422 5-Phospho-alpha-D-ribose 1-diphosphate [cytosol] + 1.15987e-16 L-Serine [cytosol] + 0.917759 Tetradecanoate (n-C14:0) [extracellular space] + 6.60845e-15 L-Tyrosine [cytosol] + 1.17585e-17 UDP-N-acetyl-D-glucosamine [cytosol] + 1.17585e-17 Undecaprenyl-diphospho-N-acetylmuramoyl-L-alanyl-D-glutamyl-meso-2,6-diaminopimeloyl-D-alanyl-D-alanine [cytosol] + 1.61559e-27 UDPglucose [cytosol] + 93666.7 Uracil [extracellular space] + 66.2234 Uridine [extracellular space] + 8.83544 Xanthine [extracellular space] + 2.44001e-14 Xanthosine [cytosol] + 3.08509e-05 D-Xylose [cytosol] + 5.21504e-15 D-Xylose [extracellular space] + 0.00647056 D-Xylulose [cytosol] → 0.00650142 ADP C10H12N5O10P2 [cytosol] + 0.911219 2-Oxoglutarate [cytosol] + 1.35283e-16 7,8-Dihydrofolate [cytosol] + 1.35283e-16 DTMP C10H13N2O8P [cytosol] + 1.8834 D-Fructose [cytosol] + 1.61559e-27 D-Glucose 1-phosphate [cytosol] + 610.322 Glyceraldehyde 3-phosphate [cytosol] + 0.00496152 GDP C10H12N5O11P2 [cytosol] + 2.52435e-29 (R)-Glycerate [cytosol] + 93742.7 H+ [cytosol] + 610.322 Indole [cytosol] + 0.911219 L-Methionine [cytosol] + 2.52435e-29 NAD+ [cytosol] + 4.94877e-15 Phosphate [cytosol] + 0.22422 Diphosphate [cytosol] + 3.44617e-13 Pyruvate [cytosol] + 1.15987e-16 L-Tryptophan [cytosol] + 0.917759 Tetradecanoate (n-C14:0) [cytosol] + 6.60845e-15 L-Tyrosine [extracellular space] + 1.17585e-17 Undecaprenyl-diphospho-N-acetylmuramoyl-(N-acetylglucosamine)-L-ala-D-glu-meso-2,6-diaminopimeloyl-D-ala-D-ala [cytosol] + 1.17585e-17 UDP C9H11N2O12P2 [cytosol] + 1.61559e-27 UDPgalactose [cytosol] + 0.229182 UMP C9H11N2O9P [cytosol] + 93666.4 Uracil [cytosol] + 66.2184 Uridine [cytosol] + 3.44615e-13 L-Valine [cytosol] + 2.051e-18 L-Valine [extracellular space] + 8.83544 Xanthine [cytosol] + 7.94064e-15 Xanthosine 5'-phosphate [cytosol] + 2.44001e-14 Xanthosine [extracellular space] + 0.00650142 D-Xylulose 5-phosphate [cytosol] | several | - | thyA [b2827] and trpA [b1260] and trpB [b1261] and trpA [b1260] and trpB [b1261] and garR [b3125] and fadL [b2344] and tyrP [b1907] and murG [b0090] and galT [b0758] and upp [b2498] and uraA [b2497] and udk [b2066] and nupG [b2964] and xapB [b2406] and livF [b3454] and livG [b3455] and livM [b3456] and livH [b3457] and livJ [b3460] and brnQ [b0401] and avtA [b3572] and xanP [b3654] and gpt [b0238] and xapB [b2406] and xylA [b3565] and xylA [b3565] and xylB [b3564] and xylF [b3566] and xylG [b3567] and xylH [b3568] and xylE [b4031] | -